One subsystem of AGORA2 Escherichia coli DEC9E, a genome-scale metabolic model of Escherichia coli DEC9E, version 2.01: 3 reactions and 2 genes.

reaction | equation | compartment | EC | gene rule | PMID
3-oxoadipyl-CoA thiolase | CoA + 3-Oxoadipyl-CoA => Acetyl-CoA + Succinyl-CoA | cytosol | 2.3.1.174 | - | -
1,2-dihydrodihydroxybenzoate dehydrogenase | cis-1,2-dihydroxycyclohexa-3,5-diene-1-carboxylate + NAD+ => Catechol + CO2 + H+ + NADH | cytosol | 1.3.1.25 | WP_000347630.1 | -
benzoylformate carboxy-lyase | Benzoylformate + H+ <=> Benzaldehyde + CO2 | cytosol | - | BE89_RS14250 | -

Genes: WP_000347630.1, BE89_RS14250

Subsystem: Benzoate degradation